# Cardiolipin Biosynthesis CL(i-13:0/a-15:0/i-20:0/25:0) (SMP0417809)

Organism: Mus musculus
Category: Metabolite Pathway / Metabolic

## Description
Cardiolipin (CL) is an important component of the inner mitochondrial membrane where it constitutes about 20% of the total lipid composition. It is essential for the optimal function of numerous enzymes that are involved in mitochondrial energy metabolism (Wikipedia). Cardiolipin biosynthesis occurs mainly in the mitochondria, but there also exists an alternative synthesis route for CDP-diacylglycerol that takes place in the endoplasmic reticulum. This second route may supplement this pathway. All membrane-localized enzymes are coloured dark green in the image. First, dihydroxyacetone phosphate (or glycerone phosphate) from glycolysis is used by the cytosolic enzyme glycerol-3-phosphate dehydrogenase [NAD(+)] to synthesize sn-glycerol 3-phosphate. Second, the mitochondrial outer membrane enzyme glycerol-3-phosphate acyltransferase esterifies an acyl-group to the sn-1 position of sn-glycerol 3-phosphate to form 1-acyl-sn-glycerol 3-phosphate (lysophosphatidic acid or LPA). Third, the enzyme 1-acyl-sn-glycerol-3-phosphate acyltransferase converts LPA into phosphatidic acid (PA or 1,2-diacyl-sn-glycerol 3-phosphate) by esterifying an acyl-group to the sn-2 position of the glycerol backbone. PA is then transferred to the inner mitochondrial membrane to continue cardiolipin synthesis. Fourth, magnesium-dependent phosphatidate cytidylyltransferase catalyzes the conversion of PA into CDP-diacylglycerol. Fifth, CDP-diacylglycerol--glycerol-3-phosphate 3-phosphatidyltransferase synthesizes phosphatidylglycerophosphate (PGP). Sixth, phosphatidylglycerophosphatase and protein-tyrosine phosphatase dephosphorylates PGP to form phosphatidylglycerol (PG). Last, cardiolipin synthase catalyzes the synthesis of cardiolipin by transferring a phosphatidyl group from a second CDP-diacylglycerol to PG. It requires a divalent metal cation cofactor.

## Proteins
Glycerol-3-phosphate dehydrogenase [NAD(+)], cytoplasmic (Gpd1, P13707); Glycerol-3-phosphate dehydrogenase [NAD(+)], cytoplasmic (Gpd1, Q5DTS5); 1-Acyl-sn-glycerol-3-phosphate acyltransferase epsilon (Agpat5, Q9D1E8); 1-acyl-sn-glycerol-3-phosphate acyltransferase epsilon (Agpat5, Q8CGN6); Phosphatidate cytidylyltransferase 2 (Cds2, Q99L43); Phosphatidate cytidylyltransferase 2 (Cds2, Q6NSU1); CDP-diacylglycerol--glycerol-3-phosphate 3-phosphatidyltransferase, mitochondrial (Pgs1, Q8BHF7); CDP-diacylglycerol--glycerol-3-phosphate 3-phosphatidyltransferase, mitochondrial (Pgs1, Q8R4R7); Phosphatidylglycerophosphatase and protein-tyrosine phosphatase 1 (Ptpmt1, Q66GT5); Phosphatidylglycerophosphatase and protein-tyrosine phosphatase 1 (Ptpmt1, Q9D622); Glycerol-3-phosphate acyltransferase; Cardiolipin synthase

## Genes in the diagram
Gpam, Crls1

## Metabolites
Anteisopentadecanoyl-CoA; CDP-DG(i-13:0/a-15:0); Coenzyme A; Cytidine monophosphate; Cytidine triphosphate; Dihydroxyacetone phosphate; Glycerol 3-phosphate; Hydrogen Ion; Isotridecanoyl-CoA; LysoPA(i-13:0/0:0); NAD; NADH; PA(i-13:0/a-15:0); PG(16:0/16:0); PGP(i-13:0/a-15:0); Phosphate; Pyrophosphate; Water

## Reactions among these elements
1. Dihydroxyacetone phosphate + NADH => Glycerol 3-phosphate + NAD; catalysed by Glycerol-3-phosphate dehydrogenase [NAD(+)], cytoplasmic (Gpd1)
2. Isotridecanoyl-CoA + Glycerol 3-phosphate => Coenzyme A + LysoPA(i-13:0/0:0); catalysed by Glycerol-3-phosphate acyltransferase
3. LysoPA(i-13:0/0:0) + Anteisopentadecanoyl-CoA => PA(i-13:0/a-15:0) + Coenzyme A; catalysed by 1-Acyl-sn-glycerol-3-phosphate acyltransferase epsilon
4. Cytidine triphosphate + PA(i-13:0/a-15:0) => Pyrophosphate + CDP-DG(i-13:0/a-15:0); catalysed by Phosphatidate cytidylyltransferase 2
5. CDP-DG(i-13:0/a-15:0) + Glycerol 3-phosphate => PGP(i-13:0/a-15:0) + Cytidine monophosphate; catalysed by CDP-diacylglycerol--glycerol-3-phosphate 3-phosphatidyltransferase, mitochondrial

## References
PMID 3027100, PMID 3755721, PMID 3015943, PMID 1721057, PMID 16682971, PMID 16141072